One subsystem of AGORA2 Escherichia coli KTE50, a genome-scale metabolic model of Escherichia coli KTE50, version 2.01: 18 reactions and 10 genes.

1. Hydrolysis of L-alanyl-L-aspartate, EC 3.4.11.23
   L-alanyl-L-aspartate + H2O ⇌ L-alanine + L-aspartate  (cytosol)
   Genes: (WP_001018194.1 or A1S9_RS14285) or A1S9_RS15855 or A1S9_RS02845 or A1S9_RS10385 or A1S9_RS13840 or A1S9_RS10900 or (A1S9_RS02210 or WP_000133560.1) or (A1S9_RS15435 or A1S9_RS10900)

2. Hydrolysis of L-alanyl-L-glutamine, EC 3.4.11.23
   L-alanyl-L-glutamine + H2O ⇌ L-alanine + L-glutamine  (cytosol)
   Genes: (A1S9_RS14285 or WP_001018194.1) or A1S9_RS15855 or A1S9_RS02845 or A1S9_RS10385 or A1S9_RS13840 or A1S9_RS10900 or (WP_000133560.1 or A1S9_RS02210) or (A1S9_RS15435 or A1S9_RS10900)

3. Hydrolysis of L-alanyl-L-glutamate, EC 3.4.11.23
   L-alanyl-L-glutamate + H2O ⇌ L-alanine + L-glutamate  (cytosol)
   Genes: (A1S9_RS14285 or WP_001018194.1) or A1S9_RS15855 or A1S9_RS02845 or A1S9_RS10385 or A1S9_RS13840 or A1S9_RS10900 or (WP_000133560.1 or A1S9_RS02210) or (A1S9_RS10900 or A1S9_RS15435)

4. Hydrolysis of L-alanylglycine, EC 3.4.11.23
   L-alanylglycine + H2O ⇌ L-alanine + Glycine  (cytosol)
   Genes: (A1S9_RS14285 or WP_001018194.1) or A1S9_RS15855 or A1S9_RS02845 or A1S9_RS10385 or A1S9_RS13840 or A1S9_RS10900 or (A1S9_RS02210 or WP_000133560.1) or (A1S9_RS10900 or A1S9_RS15435)

5. Hydrolysis of L-alanyl-L-histidine, EC 3.4.11.23
   L-alanyl-L-histidine + H2O ⇌ L-alanine + L-histidine  (cytosol)
   Genes: (WP_001018194.1 or A1S9_RS14285) or A1S9_RS15855 or A1S9_RS02845 or A1S9_RS10385 or A1S9_RS13840 or A1S9_RS10900 or (A1S9_RS02210 or WP_000133560.1) or (A1S9_RS15435 or A1S9_RS10900)

6. Hydrolysis of L-alanyl-L-leucine, EC 3.4.11.23
   L-alanyl-L-leucine + H2O ⇌ L-alanine + L-leucine  (cytosol)
   Genes: (WP_001018194.1 or A1S9_RS14285) or A1S9_RS15855 or A1S9_RS02845 or A1S9_RS10385 or A1S9_RS13840 or A1S9_RS10900 or (A1S9_RS02210 or WP_000133560.1) or (A1S9_RS10900 or A1S9_RS15435)

7. Hydrolysis of L-alanyl-L-threonine, EC 3.4.11.23
   L-alanyl-L-threonine + H2O ⇌ L-alanine + L-threonine  (cytosol)
   Genes: (A1S9_RS14285 or WP_001018194.1) or A1S9_RS15855 or A1S9_RS02845 or A1S9_RS10385 or A1S9_RS13840 or A1S9_RS10900 or (WP_000133560.1 or A1S9_RS02210) or (A1S9_RS15435 or A1S9_RS10900)

8. Hydrolysis of L-methionyl-L-alanine, EC 3.4.11.23
   H2O + L-methionyl-L-alanine ⇌ L-alanine + L-methionine  (cytosol)
   Genes: (A1S9_RS14285 or WP_001018194.1) or A1S9_RS15855 or A1S9_RS02845 or A1S9_RS10385 or A1S9_RS13840 or A1S9_RS10900 or (WP_000133560.1 or A1S9_RS02210) or (A1S9_RS10900 or A1S9_RS15435)

9. Hydrolysis of Glycyl-L-methionine, EC 3.4.11.23
   Glycyl-L-methionine + H2O ⇌ Glycine + L-methionine  (cytosol)
   Genes: (WP_001018194.1 or A1S9_RS14285) or A1S9_RS15855 or A1S9_RS02845 or A1S9_RS10385 or A1S9_RS13840 or A1S9_RS10900 or (WP_000133560.1 or A1S9_RS02210) or (A1S9_RS10900 or A1S9_RS15435)

10. Hydrolysis of Glycyl-L-asparagine, EC 3.4.11.23
   Glycyl-L-asparagine + H2O ⇌ L-asparagine + Glycine  (cytosol)
   Genes: (WP_001018194.1 or A1S9_RS14285) or A1S9_RS15855 or A1S9_RS02845 or A1S9_RS10385 or A1S9_RS13840 or A1S9_RS10900 or (A1S9_RS02210 or WP_000133560.1) or (A1S9_RS10900 or A1S9_RS15435)

11. Hydrolysis of Glycyl-L-aspartate, EC 3.4.11.23
   Glycyl-L-aspartate + H2O ⇌ L-aspartate + Glycine  (cytosol)
   Genes: (WP_001018194.1 or A1S9_RS14285) or A1S9_RS15855 or A1S9_RS02845 or A1S9_RS10385 or A1S9_RS13840 or A1S9_RS10900 or (A1S9_RS02210 or WP_000133560.1) or (A1S9_RS10900 or A1S9_RS15435)

12. Hydrolysis of Glycyl-L-glutamine, EC 3.4.11.23
   Glycyl-L-glutamine + H2O ⇌ L-glutamine + Glycine  (cytosol)
   Genes: (WP_001018194.1 or A1S9_RS14285) or A1S9_RS15855 or A1S9_RS02845 or A1S9_RS10385 or A1S9_RS13840 or A1S9_RS10900 or (A1S9_RS02210 or WP_000133560.1) or (A1S9_RS10900 or A1S9_RS15435)

13. Hydrolysis of Glycyl-L-glutamate, EC 3.4.11.23
   Glycyl-L-glutamate + H2O ⇌ L-glutamate + Glycine  (cytosol)
   Genes: (WP_001018194.1 or A1S9_RS14285) or A1S9_RS15855 or A1S9_RS02845 or A1S9_RS10385 or A1S9_RS13840 or A1S9_RS10900 or (A1S9_RS02210 or WP_000133560.1) or (A1S9_RS10900 or A1S9_RS15435)

14. Hydrolysis of Glycylleucine, EC 3.4.11.2
   Glycylleucine + H2O ⇌ Glycine + L-leucine  (cytosol)
   Genes: (WP_001018194.1 or A1S9_RS14285) or A1S9_RS15855 or A1S9_RS02845 or A1S9_RS10385 or A1S9_RS13840 or A1S9_RS10900 or (A1S9_RS02210 or WP_000133560.1) or (A1S9_RS15435 or A1S9_RS10900)

15. Hydrolysis of Glycylphenylalanine, EC 3.4.11.2
   Glycylphenylalanine + H2O ⇌ Glycine + L-phenylalanine  (cytosol)
   Genes: (WP_001018194.1 or A1S9_RS14285) or A1S9_RS15855 or A1S9_RS02845 or A1S9_RS10385 or A1S9_RS13840 or A1S9_RS10900 or (WP_000133560.1 or A1S9_RS02210) or (A1S9_RS10900 or A1S9_RS15435)

16. Hydrolysis of Prolylglycine, EC 3.4.13.18
   Glycylproline + H2O ⇌ Glycine + L-proline  (cytosol)
   Genes: (A1S9_RS14285 or WP_001018194.1) or A1S9_RS15855 or A1S9_RS02845 or A1S9_RS10385 or A1S9_RS13840 or A1S9_RS10900 or (A1S9_RS02210 or WP_000133560.1) or (A1S9_RS10900 or A1S9_RS15435)

17. Hydrolysis of Glycyl-L-tyrosine, EC 3.4.11.23
   Glycyl-L-tyrosine + H2O ⇌ Glycine + L-tyrosine  (cytosol)
   Genes: (A1S9_RS14285 or WP_001018194.1) or A1S9_RS15855 or A1S9_RS02845 or A1S9_RS10385 or A1S9_RS13840 or A1S9_RS10900 or (WP_000133560.1 or A1S9_RS02210) or (A1S9_RS15435 or A1S9_RS10900)

18. Gly-Cys aminopeptidase
   Gly-Cys + H2O → L-cysteine + Glycine  (cytosol)
   Genes: (WP_001018194.1 or A1S9_RS14285) or A1S9_RS15855 or A1S9_RS02845 or A1S9_RS10385 or A1S9_RS13840 or A1S9_RS10900 or (A1S9_RS02210 or WP_000133560.1) or (A1S9_RS10900 or A1S9_RS15435)

Subsystem: Peptide metabolism